EMBL GEMs Lysinibacillus fusiformis RB 21: Pyrimidine metabolism
Organism: Lysinibacillus fusiformis RB 21
4 reactions and 3 genes.
The model file names no subsystems; reactions are grouped by the subsystem or pathway that their identifiers have in BiGG, VMH, KEGG or MetaCyc, so a group may be only a fragment of its pathway.

1. DCMP deaminase (DCMPDA), EC 3.5.4.12
   DCMP + H+ + H2O <-> DUMP + Ammonium  (cytosol)
   Genes: HR49_RS07635 [WP_036127246_1]

2. Pyrimidine-nucleoside phosphorylase (cytosine) (PYNP1), EC 2.4.2.2
   Cytosine + Alpha-D-Ribose 1-phosphate -> Cytidine + Phosphate  (cytosol)
   Genes: HR49_RS17675 [WP_036124268_1]

3. ITP:cytidine 5'-phosphotransferase (ITCY), EC 2.7.1.48
   Cytidine + ITP -> CMP + H+ + IDP  (cytosol)
   Genes: udk [WP_025114351_1]

4. Uridine kinase (ITP:Uridine) (URIK3), EC 2.7.1.48
   ITP + Uridine -> H+ + IDP + UMP  (cytosol)
   Genes: udk [WP_025114351_1]